# Cardiolipin Biosynthesis CL(a-13:0/a-21:0/i-24:0/a-13:0)[rac] (SMP0369654)

Organism: Homo sapiens
Category: Metabolite Pathway / Metabolic

## Reactions among these elements
1. Dihydroxyacetone phosphate + NADH => Glycerol 3-phosphate + NAD; catalyst: Glycerol-3-phosphate dehydrogenase [NAD(+)], cytoplasmic (GPD1)
2. Anteisotridecanoyl-CoA + Glycerol 3-phosphate => Coenzyme A + LysoPA(a-13:0/0:0); catalyst: Glycerol-3-phosphate acyltransferase (GPAM)
3. LysoPA(a-13:0/0:0) + Anteisoheneicosanoyl-CoA => PA(a-13:0/a-21:0) + Coenzyme A; catalyst: 1-Acyl-sn-glycerol-3-phosphate acyltransferase epsilon (AGPAT5)
4. Cytidine triphosphate + PA(a-13:0/a-21:0) => Pyrophosphate + CDP-DG(a-13:0/a-21:0); catalyst: Phosphatidate cytidylyltransferase 2 (CDS2)
5. CDP-DG(a-13:0/a-21:0) + Glycerol 3-phosphate => PGP(a-13:0/a-21:0) + Cytidine monophosphate; catalyst: CDP-diacylglycerol--glycerol-3-phosphate 3-phosphatidyltransferase, mitochondrial (PGS1)

## Proteins
Glycerol-3-phosphate dehydrogenase [NAD(+)], cytoplasmic (GPD1, P21695); 1-Acyl-sn-glycerol-3-phosphate acyltransferase epsilon (AGPAT5, Q9NUQ2); Phosphatidate cytidylyltransferase 2 (CDS2, O95674); CDP-diacylglycerol--glycerol-3-phosphate 3-phosphatidyltransferase, mitochondrial (PGS1, Q32NB8); Phosphatidylglycerophosphatase and protein-tyrosine phosphatase 1 (PTPMT1, Q8WUK0); Cardiolipin synthase (CRLS1, Q9UJA2); Glycerol-3-phosphate acyltransferase

## Genes in the diagram
GPAM

## Metabolites
Anteisoheneicosanoyl-CoA; Anteisotridecanoyl-CoA; CDP-DG(a-13:0/a-21:0); CDP-DG(i-24:0/a-13:0); Coenzyme A; Cytidine monophosphate; Cytidine triphosphate; Dihydroxyacetone phosphate; Glycerol 3-phosphate; Hydrogen Ion; LysoPA(a-13:0/0:0); NAD; NADH; PA(a-13:0/a-21:0); PG(16:0/16:0); PGP(a-13:0/a-21:0); Phosphate; Pyrophosphate; Water

## Description
Cardiolipin (CL) is an important component of the inner mitochondrial membrane where it constitutes about 20% of the total lipid composition. It is essential for the optimal function of numerous enzymes that are involved in mitochondrial energy metabolism (Wikipedia). Cardiolipin biosynthesis occurs mainly in the mitochondria, but there also exists an alternative synthesis route for CDP-diacylglycerol that takes place in the endoplasmic reticulum. This second route may supplement this pathway. All membrane-localized enzymes are coloured dark green in the image. First, dihydroxyacetone phosphate (or glycerone phosphate) from glycolysis is used by the cytosolic enzyme glycerol-3-phosphate dehydrogenase [NAD(+)] to synthesize sn-glycerol 3-phosphate. Second, the mitochondrial outer membrane enzyme glycerol-3-phosphate acyltransferase esterifies an acyl-group to the sn-1 position of sn-glycerol 3-phosphate to form 1-acyl-sn-glycerol 3-phosphate (lysophosphatidic acid or LPA). Third, the enzyme 1-acyl-sn-glycerol-3-phosphate acyltransferase converts LPA into phosphatidic acid (PA or 1,2-diacyl-sn-glycerol 3-phosphate) by esterifying an acyl-group to the sn-2 position of the glycerol backbone. PA is then transferred to the inner mitochondrial membrane to continue cardiolipin synthesis. Fourth, magnesium-dependent phosphatidate cytidylyltransferase catalyzes the conversion of PA into CDP-diacylglycerol. Fifth, CDP-diacylglycerol--glycerol-3-phosphate 3-phosphatidyltransferase synthesizes phosphatidylglycerophosphate (PGP). Sixth, phosphatidylglycerophosphatase and protein-tyrosine phosphatase dephosphorylates PGP to form phosphatidylglycerol (PG). Last, cardiolipin synthase catalyzes the synthesis of cardiolipin by transferring a phosphatidyl group from a second CDP-diacylglycerol to PG. It requires a divalent metal cation cofactor.

## References
PMID 16678169, PMID 21173190, PMID 22409430, PMID 16460752, PMID 24549054, PMID 7772607, PMID 14702039, PMID 17974005